Sulfur metabolism in Escherichia coli DEC13A
Subsystem of AGORA2 Escherichia coli DEC13A, a genome-scale metabolic model of Escherichia coli DEC13A, version 2.01. It holds 13 reactions and 21 genes.

1. S-Alkyl-L-cysteine S-oxide alkyl-sulfenate-lyase
   S-Alkyl-L-cysteine S-oxide <-> 2-aminoacrylic acid + Alkyl sulfenate  (cytosol)
   Genes: WP_000763933.1 or BE02_RS06275

2. Adenosine phosphosulfate reductase (Menaquinol), EC 1.8.4.8
   Menaquinol 8 + Phosphoadenosine phosphosulfate -> 2 H+ + Menaquinone 8 + adenosine 3,5-bismonophosphate(4-) + Sulfite  (cytosol)
   Genes: 868196.3.2970_12.peg

3. sulfite reductase (NADPH2), EC 1.8.1.2
   5 H+ + 3 NADPH + Sulfite -> 3 H2O + Hydrogen sulfide + 3 NADP+  (cytosol)
   Genes: 868196.3.2971_14.peg or 868196.3.2972_15.peg

4. Thiosulfate thiol sulfurtransferase
   2 Reduced glutathione + thiosulfate(2-) <-> Oxidized glutathione + Hydrogen sulfide + Sulfite  (cytosol)
   Genes: WP_000144575.1
   MetaNetX MNXR84885

5. Thiosulfate Sulfurtransferase, EC 2.8.1.1
   hydrogen cyanide + thiosulfate(2-) <-> H+ + Sulfite + thiocyanate  (cytosol)
   Genes: BE02_RS04320
   MetaNetX MNXR68599

6. thiol-containing-reductant:hydroperoxide oxidoreductase
   2 Aryl thiol + Hydroperoxide <-> H2O + alcohol + Oxidized thiol-containing reductant (R-S-S-R)  (cytosol)
   Genes: WP_001068682.1

7. S-Methyl-3-phospho-1-thio-D-glycerate phosphohydrolase
   H2O + S-Methyl-3-phospho-1-thio-D-glycerate <-> H+ + S-Methyl-1-thio-D-glycerate + phosphate  (cytosol)
   Genes: BE02_RS04510 or WP_001031729.1

8. Sulfoacetaldehyde acetyltransferase, EC 2.3.3.15
   phosphate + Sulfoacetaldehyde -> Acetyl phosphate + H+ + Sulfite  (cytosol)
   Genes: BE02_RS19065 or WP_001285909.1

9. Sulfate adenyltransferase, EC 2.7.7.4
   ATP + GTP + H2O + sulfate -> 5-adenylyl sulfate(2-) + GDP + phosphate + Diphosphate  (cytosol)
   Genes: BE02_RS07725 and (WP_000372108.1 or BE02_RS07720)
   MetaNetX MNXR69878

10. Taurine dioxygenase, EC 1.14.11.17
   2-Oxoglutarate + O2 + Taurine -> Aminoacetaldehyde + CO2 + H+ + Sulfite + Succinate  (cytosol)
   Genes: BE02_RS18905
   MetaNetX MNXR69939

11. FMN-dependent monooxygenase taurine
   Reduced FMN + O2 + Taurine -> Aminoacetaldehyde + FMN + H2O + H+ + Sulfite  (cytosol)
   Genes: WP_000055996.1 or BE02_RS16255
   MetaNetX MNXR82821

12. AMP,sulfite:thioredoxin-disulfide oxidoreductase(adenosine-5-phosphosulfate-forming), EC 1.8.4.10
   H2O + Phosphoadenosine phosphosulfate + Reduced thioredoxin -> AMP + 2 H+ + phosphate + Sulfite + Oxidized thioredoxin  (cytosol)
   Genes: BE02_RS07670 and unknown gene
   MetaNetX MNXR81713

13. Thioredoxin reductase (EC 1.8.1.9)
   H+ + NADPH + Oxidized thioredoxin <-> NADP+ + Reduced thioredoxin  (cytosol)
   Genes: BE02_RS16490 or WP_000537418.1
   MetaNetX MNXR84310